O-glycan degradation in Escherichia coli KTE234
Subsystem of AGORA2 Escherichia coli KTE234, a genome-scale metabolic model of Escherichia coli KTE234, version 2.01. It holds 5 reactions and 2 genes.

1. GD1b synthase (GD1BS)
   CMP-N-acetyl-beta-neuraminate(2-) + ganglioside GM1 ⇌ CMP + GD1b + H+  (cytosol)
   Genes: A193_RS17820

2. GD2 synthase (GD2S)
   N-Acetyl-D-galactosaminyl-1,4-beta-N-acetylneuraminyl-2,3-alpha-D- galactosyl-1,4-beta-D-glucosylceramide + CMP-N-acetyl-beta-neuraminate(2-) ⇌ CMP + GD2 + H+  (cytosol)
   Genes: A193_RS17820

3. GQ1 synthase (GQ1S)
   CMP-N-acetyl-beta-neuraminate(2-) + GT1a ⇌ CMP + GQ1 + H+  (cytosol)
   Genes: A193_RS17820

4. GT1b synthase (GT1BS)
   CMP-N-acetyl-beta-neuraminate(2-) + N-acetylneuraminosyl-D-galactosyl-N-acetyl-D-galactosaminyl-(N-acetylneuraminosyl)-D-galactosyl-D-glucosylceramide dianion ⇌ CMP + GT1b + H+  (cytosol)
   Genes: A193_RS17820

5. Sialidase, Cytosol (Neu2) (NEU23)
   GT1b + H2O → N-acetylneuraminate + GD1b  (cytosol)
   Genes: WP_000871504.1

Genes: A193_RS17820, WP_000871504.1